Phenylalanine metabolism in Streptococcus mutans TCI 173
Subsystem of AGORA2 Streptococcus mutans TCI 173, a genome-scale metabolic model of Streptococcus mutans TCI 173, version 2.01. It holds 13 reactions and 21 genes.

- D-Erythrose 4-phosphate + H2O + Phosphoenolpyruvate => 2-Dehydro-3-deoxy-D-arabino-heptonate 7-phosphate + phosphate in the cytosol. 3-deoxy-D-arabino-heptulosonate 7-phosphate synthetase (EC 4.1.2.15), encoded by unknown genes and (K97_RS0108070 or K97_RS0108060).
- 2-Dehydro-3-deoxy-D-arabino-heptonate 7-phosphate => 3-Dehydroquinate + phosphate in the cytosol. 3-dehydroquinate synthase (EC 4.2.3.4), encoded by aroB [WP_002267405.1] or K97_RS0103430.
- 3-Dehydroquinate => 3-Dehydroshikimate + H2O in the cytosol. 3-dehydroquinate dehydratase, irreversible (EC 4.2.1.10), encoded by K97_RS0103420.
- 3-Dehydroshikimate + H+ + NADPH <=> NADP+ + Shikimate in the cytosol. shikimate dehydrogenase (EC 1.1.1.25), encoded by K97_RS0103425 or WP_002271131.1.
- ATP + Shikimate => ADP + H+ + Shikimate 5-phosphate in the cytosol. shikimate kinase (EC 2.7.1.71), encoded by K97_RS0103455 or I6L88_RS05300 [WP_002264792.1].
- Phosphoenolpyruvate + Shikimate 5-phosphate <=> 5-O-(1-Carboxyvinyl)-3-phosphoshikimate + phosphate in the cytosol. 3-phosphoshikimate 1-carboxyvinyltransferase (EC 2.5.1.19), encoded by K97_RS0103450.
- 5-O-(1-Carboxyvinyl)-3-phosphoshikimate => chorismate + phosphate in the cytosol. chorismate synthase (EC 4.2.3.5), encoded by WP_002264796.1 or K97_RS0103435.
- chorismate => Prephenate in the cytosol. chorismate mutase (EC 5.4.99.5), encoded by WP_002262050.1 or I6L88_RS03090 [WP_002263155.1].
- L-Arogenate + Oxaloacetate <=> L-aspartate + Prephenate in the cytosol. L-arogenate:2-oxoglutarate aminotransferase (EC 2.6.1.57), encoded by K97_RS0100140.
- H+ + Prephenate => CO2 + H2O + keto-phenylpyruvate in the cytosol. prephenate dehydratase (EC 4.2.1.51), encoded by pheA [WP_002264791.1] or K97_RS0103460.
- 2-Oxoglutarate + L-phenylalanine <=> L-glutamate + keto-phenylpyruvate in the cytosol. Phenylalanine Transaminase (EC 2.6.1.1, 2.6.1.42, 2.6.1.5, 2.6.1.57, 2.6.1.58, 2.6.1.9), encoded by K97_RS0100140 or (unknown gene and K97_RS0105655).
- 2 L-dopa + 2 2-Oxoglutarate <=> 2 3-(4-hydroxyphenyl)pyruvate + 2 L-glutamate + O2 in the cytosol. 3,4-Dihydroxy-L-phenylalanine:2-oxoglutarate aminotransferase, encoded by WP_002271033.1.
- H+ + L-phenylalanine => CO2 + 2-phenylethanamine in the cytosol. L-Phenylalanine Carboxy-Lyase (EC 4.1.1.28, 4.1.1.53), encoded by K97_RS0103145 or WP_002284008.1.